A KEGG organism pathway
Organism: Burkholderia multivorans ATCC BAA-247 (Prokaryotes > Bacteria > Betaproteobacteria > Burkholderia)
The steps and any description are KEGG's general ones. This genome's genes are matched to them by orthology.

[Genes]
  rpoB (NP80_384): DNA-directed RNA polymerase, beta subunit [K03043; EC 2.7.7.6]
  rpoC (NP80_385): DNA-directed RNA polymerase, beta' subunit [K03046; EC 2.7.7.6]
  rpoA (NP80_418): DNA-directed RNA polymerase, alpha subunit [K03040; EC 2.7.7.6]
  rpoZ (NP80_1089): DNA-directed RNA polymerase, omega subunit [K03060; EC 2.7.7.6]

Name of this pathway: RNA polymerase - Burkholderia multivorans ATCC BAA-247
KEGG pathway bmul03020
Class: Genetic Information Processing > Transcription
